Path2Models BMID000000140328: Dioxin degradation
Organism: Tropheryma whipplei (strain Twist)
4 reactions and 1 gene.
The model assigns no subsystems; reactions are grouped by the KEGG pathway of their KEGG reaction, so a group may be only a fragment of its pathway. Arrows are two-way because the pipeline did not curate directions.

- H(+) + NADH(2-) + biphenyl + dioxygen ⇌ (1S,2R)-3-phenylcyclohexa-3,5-diene-1,2-diol + NAD(+) in the intracellular. biphenyl,NADH2:oxygen oxidoreductase (2,3-hydroxylating) (EC 1.14.12.18), encoded by TWT335. KEGG R05263.
- H(+) + biphenyl + dioxygen + NADPH ⇌ (1S,2R)-3-phenylcyclohexa-3,5-diene-1,2-diol + NADP(+) in the intracellular. biphenyl,NADH:oxygen oxidoreductase (2,3-hydroxylating) (EC 1.14.12.18), encoded by TWT335. KEGG R05264.
- H(+) + dioxygen + NADPH + 4-chlorobiphenyl ⇌ NADP(+) + (1S,2R)-3-(4-chlorophenyl)cyclohexa-3,5-diene-1,2-diol in the intracellular. R05262 (EC 1.14.12.18), encoded by TWT335. KEGG R05262.
- H(+) + NADH(2-) + dioxygen + 4-chlorobiphenyl ⇌ (1S,2R)-3-(4-chlorophenyl)cyclohexa-3,5-diene-1,2-diol + NAD(+) in the intracellular. biphenyl,NADH:oxygen oxidoreductase (2,3-hydroxylating) (EC 1.14.12.18), encoded by TWT335. KEGG R05261.